Citric acid cycle in Enterococcus faecalis D3
Subsystem of AGORA2 Enterococcus faecalis D3, a genome-scale metabolic model of Enterococcus faecalis D3, version 2.01. It holds 4 reactions and 6 genes.

- Citrate → Acetate + Oxaloacetate in the cytosol. Citrate Lyase (EC 4.1.3.6), encoded by WMG_RS03880 or WMG_RS03875 or WMG_RS03885.
- L-malate + Nicotinamide adenine dinucleotide ⇌ proton + Nicotinamide adenine dinucleotide - reduced + Oxaloacetate in the cytosol. Malate Dehydrogenase (EC 1.1.1.299, 1.1.1.37), encoded by 1169288.3.237_38.peg or 1169288.3.461_38.peg.
- Fumarate + Ubiquinol-8 → Ubiquinone-8 + Succinate in the cytosol. fumarate reductase (EC 1.3.99.1), no gene assigned.
- Flavin adenine dinucleotide oxidized + Succinate ⇌ Flavin adenine dinucleotide reduced + Fumarate in the cytosol. succinate dehydrogenase (EC 1.3.5.2), encoded by WMG_RS15515.

Genes: WMG_RS03880, WMG_RS03875, WMG_RS03885, 1169288.3.237_38.peg, 1169288.3.461_38.peg, WMG_RS15515